Results_151012_ethanol_0.25_iMM904_NADcorrected_1127_FTHFLm_YPEtoh (tlawrence3/Tasmanian-Devil): Transport, Nuclear
Organism: Saccharomyces cerevisiae S288C
5 reactions.
The model file names no subsystems; reactions are grouped by the subsystem or pathway that their identifiers have in BiGG, VMH, KEGG or MetaCyc, so a group may be only a fragment of its pathway.

1. CO2 nuclear transport via diffusion (R_CO2tn)
   CO2 [nucleus] <-> CO2 [cytosol]

2. H2O transport  nuclear (R_H2Otn)
   H2O [nucleus] <-> H2O [cytosol]

3. Bicarbonate nuclear transport via diffusion (R_HCO3tn)
   Bicarbonate [cytosol] <-> Bicarbonate [nucleus]

4. Aspartate nuclear transport via proton symport (R_ASPt2n)
   L_Aspartate [cytosol] + H [cytosol] <-> L_Aspartate [nucleus] + H [nucleus]

5. L aspartate nuclear transport via diffusion (R_ASPt5n)
   L_Aspartate [nucleus] <-> L_Aspartate [cytosol]